One subsystem of AGORA2 Peptoniphilus harei ERR2221371, a genome-scale metabolic model of Peptoniphilus harei ERR2221371, version 2.01: 4 reactions and 4 genes.
Reactions are grouped by the subsystem they have in other AGORA2 strains.

1. Adenine Phosphoribosyltransferase, EC 2.4.2.7, 2.4.2.8
   Adenine + 5-Phospho-alpha-D-ribose 1-diphosphate -> AMP + Diphosphate  (cytoplasm)
   Genes: ERR2221371.contigs.RAST.CDS.548

2. Guanine Phosphoribosyltransferase, EC 2.4.2.22, 2.4.2.7, 2.4.2.8
   Guanine + 5-Phospho-alpha-D-ribose 1-diphosphate -> GMP + Diphosphate  (cytoplasm)
   Genes: ERR2221371.contigs.RAST.CDS.1282 or ERR2221371.contigs.RAST.CDS.319

3. Hypoxanthine Phosphoribosyltransferase (Hypoxanthine), EC 2.4.2.8
   Hypoxanthine + 5-Phospho-alpha-D-ribose 1-diphosphate -> IMP + Diphosphate  (cytoplasm)
   Genes: ERR2221371.contigs.RAST.CDS.1282 or ERR2221371.contigs.RAST.CDS.319

4. uracil phosphoribosyltransferase, EC 2.4.2.9
   5-Phospho-alpha-D-ribose 1-diphosphate + uracil -> Diphosphate + UMP  (cytoplasm)
   Genes: unknown gene and ERR2221371.contigs.RAST.CDS.252

Subsystem: Nucleotide salvage pathway